One subsystem of filtered-Reactions.tbl (DriesClose/Validation-PaRMMoSaHN), a genome-scale metabolic model of an organism or community that the file does not name: 7 reactions and 7 genes.

- H+ + meso-2,6-Diaminopimelate => CO2 + L-Lysine in the cytosol. meso-2,6-diaminoheptanedioate carboxy-lyase (L-lysine-forming) (EC 4.1.1.20), encoded by KDHFCO_06175.
- ATP + L-Aspartate <=> ADP + 4-Phospho-L-aspartate in the cytosol. ATP:L-aspartate 4-phosphotransferase (EC 2.7.2.4), encoded by KDHFCO_09420.
- Phosphate + NADP + L-Aspartate4-semialdehyde <=> H+ + NADPH + 4-Phospho-L-aspartate in the cytosol. L-Aspartate-4-semialdehyde:NADP+ oxidoreductase (phosphorylating) (EC 1.2.1.11), encoded by KDHFCO_04565.
- Pyruvate + L-Aspartate4-semialdehyde => H2O + H+ + (2S,4S)-4-Hydroxy-2,3,4,5-tetrahydrodipicolinate in the cytosol. L-Aspartate-4-semialdehyde hydro-lyase (adding pyruvate and cyclizing) (EC 4.3.3.7, 4.2.1.52), encoded by KDHFCO_04580.
- H+ + NADH + (2S,4S)-4-Hydroxy-2,3,4,5-tetrahydrodipicolinate => H2O + NAD + tetrahydrodipicolinate in the cytosol. 2,3,4,5-Tetrahydrodipicolinate:NAD+ oxidoreductase (EC 1.17.1.8, 1.3.1.26), encoded by KDHFCO_04920.
- H+ + NADPH + (2S,4S)-4-Hydroxy-2,3,4,5-tetrahydrodipicolinate => H2O + NADP + tetrahydrodipicolinate in the cytosol. 2,3,4,5-Tetrahydrodipicolinate:NADP+ oxidoreductase (EC 1.17.1.8, 1.3.1.26), encoded by KDHFCO_04920.
- 2-Oxoglutarate + LL-2,6-Diaminopimelate => H2O + H+ + L-Glutamate + tetrahydrodipicolinate in the cytosol. LL-2,6-diaminoheptanedioate:2-oxoglutarate aminotransferase (EC 2.6.1.83), encoded by KDHFCO_00365 or KDHFCO_10455.

Subsystem: L-lysine biosynthesis VI